One subsystem of AGORA2 Cutibacterium acnes HL110PA2, a genome-scale metabolic model of Cutibacterium acnes HL110PA2, version 2.01: 11 reactions and 7 genes.

1. N-Acetyl-D-galactosaminyl-(N-acetylneuraminyl)-D-galactosyl-D-glucosylceramide Hydrolase
   N-Acetyl-D-galactosaminyl-1,4-beta-N-acetylneuraminyl-2,3-alpha-D- galactosyl-1,4-beta-D-glucosylceramide + Water <-> N-acetylneuraminate + GA2  (cytosol)
   Genes: HMPREF9576_RS04090

2. (N-Acetylneuraminyl)-D-galactosyl-D-glucosylceramide hydrolase
   beta-D-Galactosyl-1,4-beta-D-glucosylceramide + N-acetylneuraminate <-> alpha-N-acetylneuraminosyl-(2->3)-beta-D-galactosyl-(1->4)-beta-D-glucosylceramide(1-) + Water  (cytosol)
   Genes: HMPREF9576_RS04090

3. beta-D-Galactosyl-1,4-beta-D-glucosylceramide galactohydrolase
   beta-D-Galactosyl-1,4-beta-D-glucosylceramide + Water <-> D-Galactose + D-glucosyl-N-acylsphingosine  (cytosol)
   Genes: WP_002542137.1 or HMPREF9576_RS00825

4. beta-D-Galactosyl-1,4-beta-D-glucosylceramide galactohydrolase
   beta-D-Galactosyl-1,4-beta-D-glucosylceramide + Water <-> beta D-Galactose + D-glucosyl-N-acylsphingosine  (cytosol)
   Genes: HMPREF9576_RS00825 or WP_002542137.1

5. Phosphatidate Phosphatase, EC 3.1.3.4
   ceramide 1-phosphate(2-) + Water -> N-acylsphingosine + hydrogenphosphate  (cytosol)
   Genes: WP_032496928.1

6. Phosphatidate Phosphatase, EC 3.1.3.4
   Water + sphingosine 1-phosphate(1-) -> hydrogenphosphate + sphingosine(1+)  (cytosol)
   Genes: WP_032496928.1

7. Sphingomyelin Phosphodiesterase, EC 3.1.4.12
   Water + sphingomyelin betaine -> choline phosphate(1-) + N-acylsphingosine + proton  (cytosol)
   Genes: HMPREF9576_RS00055 or HMPREF9576_RS00050

8. S-Adenosyl-L-Methionine:Phosphodimethylethanolamine N-Methyltransferase, EC 2.1.1.103
   Phosphodimethylethanolamine + S-Adenosyl-L-methionine <-> S-Adenosyl-L-homocysteine + choline phosphate(1-)  (cytosol)
   Genes: WP_002541943.1
   KEGG R06869; MetaNetX MNXR105386

9. S-Adenosyl-L-Methionine:Methylethanolamine Phosphate N-Methyltransferase, EC 2.1.1.103
   N-methylethanolaminium phosphate(1-) + S-Adenosyl-L-methionine <-> Phosphodimethylethanolamine + S-Adenosyl-L-homocysteine + 2 proton  (cytosol)
   Genes: WP_002541943.1
   KEGG R06868; MetaNetX MNXR105385

10. Sialidase, Cytosol (Neu2)
   N-acetylneuraminosyl-D-galactosyl-N-acetyl-D-galactosaminyl-(N-acetylneuraminosyl)-D-galactosyl-D-glucosylceramide dianion + Water -> N-acetylneuraminate + ganglioside GM1  (cytosol)
   Genes: HMPREF9576_RS04090

11. 3-Sn-Phosphatidate Phosphohydrolase Sphingolipid Metabolism, EC 3.1.3.4
   Water + (2S,3R)-2-azaniumyl-3-hydroxyoctadecyl phosphate -> hydrogenphosphate + sphinganine(1+)  (cytosol)
   Genes: WP_032496928.1

Genes: HMPREF9576_RS04090, WP_002542137.1, HMPREF9576_RS00825, WP_032496928.1, HMPREF9576_RS00055, HMPREF9576_RS00050, WP_002541943.1

Subsystem: Sphingolipid metabolism